Tyrosine metabolism in an organism or community that the file does not name
Subsystem of BC01_53 (blhansen/GEM_method_review), a genome-scale metabolic model of an organism or community that the file does not name. It holds 13 reactions and 5 genes.
The model file names no subsystems; reactions are grouped by the subsystem or pathway that their identifiers have in BiGG, VMH, KEGG or MetaCyc, so a group may be only a fragment of its pathway.

reaction | equation | compartment | EC | gene rule | PMID
H2O2syn: Hydrogen peroxide synthesis (NADPH dependent) | H+ + NADPH(4-) + dioxygen => hydrogen peroxide + NADP(3-) | cytoplasm | 1.6.3.1 | HGNC:13273 or HGNC:3062 | -
RE1916X: RE1916 | L-dopaquinone + glutathionate(1-) <=> 5-S-glutathionyl-L-DOPA | peroxisome | - | HGNC:16906 | -
RE2296X: RE2296 | dopamine o-quinone + glutathionate(1-) <=> 5-S-glutathionyl-dopamine | peroxisome | - | HGNC:16906 | -
RE2522X: RE2522 | adrenochrome + glutathionate(1-) <=> 5-S-glutathionyl-adrenochrome hydroquinone | peroxisome | - | HGNC:16906 | -
RE2523X: RE2523 | noradrenochrome + glutathionate(1-) <=> 5-S-glutathionyl-noradrenochrome hydroquinone | peroxisome | - | HGNC:16906 | -
RE2524X: RE2524 | L-dopachromate + glutathionate(1-) <=> 5-S-glutathionyl-dopachrome hydroquinone | peroxisome | - | HGNC:16906 | -
RE2525X: RE2525 | 5,6-dihydroxyindole + glutathionate(1-) <=> 5-S-glutathionyl-aminochrome reduced | peroxisome | - | HGNC:16906 | -
DOPACHRMISO: L-dopachrome isomerase 1 | 2 leucodopachrome + dioxygen => 2 L-dopachromate + 2 H2O | cytoplasm | - | HGNC:12442 | -
RE3198C: RE3198 | L-dopachromate + H+ + NADH(2-) <=> leucodopachrome + NAD(1-) | cytoplasm | - | - | -
IDHPOXOX2b: Iodide:hydrogen-peroxide oxidoreductase 2 | 3-iodo-L-tyrosine + diiodine => 3,5-diiodo-L-tyrosine + H+ + iodide | cytoplasm | 1.11.1.8 | HGNC:12015 | -
IDHPOXOX4: Iodide:hydrogen-peroxide oxidoreductase 4 | 2 3,5-diiodo-L-tyrosine + hydrogen peroxide => 2-aminoacrylic acid + 2 H2O + L-thyroxine | cytoplasm | 1.11.1.8 | HGNC:12015 | -
THYPX: thyroid peroxidase | hydrogen peroxide + 2 H+ + 2 iodide => 2 H2O + diiodine | cytoplasm | 1.11.1.8 | HGNC:12015 | -
IDHPOXOXb: Iodide:hydrogen-peroxide oxidoreductase | diiodine + L-tyrosine => 3-iodo-L-tyrosine + H+ + iodide | cytoplasm | 1.11.1.8 | HGNC:12015 | -

Genes: HGNC:12442, HGNC:13273, HGNC:3062, HGNC:12015, HGNC:16906